Transport, Inner Membrane in Ignavibacterium album JCM 16511
Subsystem of KBase model GCF_000258405.1, a genome-scale metabolic model of Ignavibacterium album JCM 16511. It holds 19 reactions and 5 genes.
The model file names no subsystems; reactions are grouped by the subsystem or pathway that their identifiers have in BiGG, VMH, KEGG or MetaCyc, so a group may be only a fragment of its pathway.

1. D-glucosamine transport via PEP:Pyr PTS
   Phosphoenolpyruvate [cytosol] + GLUM [extracellular space] <=> Pyruvate [cytosol] + D-Glucosamine phosphate [cytosol]
   Genes: IALB_RS08605

2. D-fructose transport via PEP:Pyr PTS
   Phosphoenolpyruvate [cytosol] + D-Fructose [extracellular space] <=> Pyruvate [cytosol] + D-fructose-1-phosphate [cytosol]
   Genes: IALB_RS08605

3. mannitol transport via PEP:Pyr PTS
   Phosphoenolpyruvate [cytosol] + D-Mannitol [extracellular space] <=> Pyruvate [cytosol] + D-mannitol-1-phosphate [cytosol]
   Genes: IALB_RS08605

4. maltose transport via PEP:Pyr PTS
   Phosphoenolpyruvate [cytosol] + Maltose [extracellular space] <=> Pyruvate [cytosol] + maltose-6-phosphate [cytosol]
   Genes: IALB_RS08605

5. sucrose transport via PEP:Pyr PTS
   Phosphoenolpyruvate [cytosol] + Sucrose [extracellular space] <=> Pyruvate [cytosol] + 6-Phosphosucrose [cytosol]
   Genes: IALB_RS08605

6. Galactitol transport via PEP:Pyr PTS
   Phosphoenolpyruvate [cytosol] + Dulcose [extracellular space] <=> Pyruvate [cytosol] + Galactitol 1-phosphate [cytosol]
   Genes: IALB_RS08605

7. N-Acetyl-D-glucosamine transport via PEP:Pyr PTS
   Phosphoenolpyruvate [cytosol] + N-Acetyl-D-glucosamine [extracellular space] <=> Pyruvate [cytosol] + N-Acetyl-D-glucosamine 6-phosphate [cytosol]
   Genes: IALB_RS08605

8. arbutin transport via PEP:Pyr PTS
   Phosphoenolpyruvate [cytosol] + Ursin [extracellular space] <=> Pyruvate [cytosol] + Arbutin-6P [cytosol]
   Genes: IALB_RS08605

9. D-sorbitol transport via PEP:Pyr PTS
   Phosphoenolpyruvate [cytosol] + Sorbitol [extracellular space] <=> Pyruvate [cytosol] + Sorbitol 6-phosphate [cytosol]
   Genes: IALB_RS08605

10. D-mannose transport via PEP:Pyr PTS
   Phosphoenolpyruvate [cytosol] + D-Mannose [extracellular space] <=> Pyruvate [cytosol] + D-mannose-6-phosphate [cytosol]
   Genes: IALB_RS08605

11. D-glucose transport via PEP:Pyr PTS
   D-Glucose [extracellular space] + Phosphoenolpyruvate [cytosol] <=> Pyruvate [cytosol] + D-glucose-6-phosphate [cytosol]
   Genes: IALB_RS08605

12. trehalose transport via PEP:Pyr PTS
   Phosphoenolpyruvate [cytosol] + TRHL [extracellular space] <=> Pyruvate [cytosol] + Trehalose 6-phosphate [cytosol]
   Genes: IALB_RS08605

13. Na+/glutamate symport
   L-Glutamate [extracellular space] + Na+ [extracellular space] <=> L-Glutamate [cytosol] + Na+ [cytosol]
   Genes: IALB_RS00680

14. arginine/ornithine antiporter
   L-Arginine [extracellular space] + Ornithine [cytosol] <=> L-Arginine [cytosol] + Ornithine [extracellular space]
   Genes: IALB_RS14405

15. Pantothenate sodium symporter
   PAN [extracellular space] + Na+ [extracellular space] <=> PAN [cytosol] + Na+ [cytosol]
   Genes: IALB_RS02140

16. L-arabinose transport via ABC system
   H2O [cytosol] + ATP [cytosol] + L-Arabinose [extracellular space] => ADP [cytosol] + Phosphate [cytosol] + H+ [cytosol] + L-Arabinose [cytosol]
   Genes: IALB_RS05925

17. Maltose-ABC transport, EC 3.6.3.18, 3.6.3.19, 3.A.1.1.-
   H2O [cytosol] + ATP [cytosol] + Maltose [extracellular space] => ADP [cytosol] + Phosphate [cytosol] + H+ [cytosol] + Maltose [cytosol]
   Genes: IALB_RS05925

18. D-Glucose-ABC transport, EC 7.5.2.-
   H2O [cytosol] + ATP [cytosol] + D-Glucose [extracellular space] => ADP [cytosol] + Phosphate [cytosol] + D-Glucose [cytosol] + H+ [cytosol]
   Genes: IALB_RS05925

19. manganese transport in via proton symport, EC 2.A.55.-.-
   Mn2+ [extracellular space] + H+ [extracellular space] => Mn2+ [cytosol] + H+ [cytosol]

Genes: IALB_RS08605, IALB_RS00680, IALB_RS14405, IALB_RS02140, IALB_RS05925